A KEGG organism pathway
Organism: Actinobacillus pleuropneumoniae AP76 (serotype 7) (Prokaryotes > Bacteria > other Gammaproteobacteria > Actinobacillus)
Projected from a reference pathway through KEGG orthologs, so not all of it need apply to this organism.

Reactions
- sn-Glycerol 3-phosphate => 1-Acyl-sn-glycerol 3-phosphate. sn-Glycerol 3-phosphate + Acyl-CoA <=> 1-Acyl-sn-glycerol 3-phosphate + CoA (R00851, EC 2.3.1.15). Catalysed by glycerol-3-phosphate O-acyltransferase: plsB (APP7_1164).
- 1-Acyl-sn-glycerol 3-phosphate => Phosphatidate. Phosphatidate + CoA <=> 1-Acyl-sn-glycerol 3-phosphate + Acyl-CoA (R02241, EC 2.3.1.51). Catalysed by 1-acyl-sn-glycerol-3-phosphate acyltransferase: plsC (APP7_1548).
- Glycerol => sn-Glycerol 3-phosphate. ATP + Glycerol <=> ADP + sn-Glycerol 3-phosphate (R00847, EC 2.7.1.30). Catalysed by glycerol kinase: glpK (APP7_0399).
- Acyl phosphate + sn-Glycerol 3-phosphate => 1-Acyl-sn-glycerol 3-phosphate. Acyl phosphate + sn-Glycerol 3-phosphate <=> 1-Acyl-sn-glycerol 3-phosphate + Orthophosphate (R12241, EC 2.3.1.275). Catalysed by acyl phosphate:glycerol-3-phosphate acyltransferase: APP7_1393.
- 1,2-Diacyl-sn-glycerol => Phosphatidate. ATP + 1,2-Diacyl-sn-glycerol <=> ADP + Phosphatidate (R02240, EC 2.7.1.107). Catalysed by diacylglycerol kinase (ATP): dgkA (APP7_0829).
- Glycerone => Glycerone phosphate. Phosphoenolpyruvate + Glycerone <=> Pyruvate + Glycerone phosphate (R01012, EC 2.7.1.121). Catalysed by phosphoenolpyruvate---glycerone phosphotransferase subunit DhaK: dhaK (APP7_0083); phosphoenolpyruvate---glycerone phosphotransferase subunit DhaL: dhaL (APP7_0082); phosphoenolpyruvate---glycerone phosphotransferase subunit DhaM: dhaM (APP7_0081).
- D-Glyceraldehyde <=> D-Glycerate. D-Glyceraldehyde + NAD+ + H2O <=> D-Glycerate + NADH + H+ (R01752, EC 1.2.1.3). Catalysed by aldehyde dehydrogenase (NAD+): aldA (APP7_2098).
- D-Glycerate => 2-Phospho-D-glycerate. D-Glycerate + ATP <=> 2-Phospho-D-glycerate + ADP (R08572, EC 2.7.1.165). Catalysed by glycerate 2-kinase: glxK (APP7_0144).
- Acyl-[acyl-carrier protein] => Acyl phosphate. Acyl-[acyl-carrier protein] + Orthophosphate <=> Acyl phosphate + Acyl-carrier protein (R12240, EC 2.3.1.274). Catalysed by phosphate acyltransferase: plsX (APP7_1436).

Name of this pathway: Glycerolipid metabolism - Actinobacillus pleuropneumoniae AP76 (serotype 7)
KEGG pathway apa00561
Class: Metabolism > Lipid metabolism
